Arginine and proline metabolism in Lactobacillus sakei FAM18311
Subsystem of EMBL GEMs Lactobacillus sakei FAM18311, a genome-scale metabolic model of Lactobacillus sakei FAM18311. It holds 6 reactions and 4 genes.
The model file names no subsystems; reactions are grouped by the subsystem or pathway that their identifiers have in BiGG, VMH, KEGG or MetaCyc, so a group may be only a fragment of its pathway.

reaction | equation | compartment | EC | gene rule | PMID
CBPS: Carbamoyl-phosphate synthase (glutamine-hydrolysing) | 2 ATP + L-Glutamine + H2O + Bicarbonate -> 2 ADP + Carbamoyl phosphate + L-Glutamate + 2 H+ + Phosphate | cytosol | 6.3.5.5 | WP_011374656.1 and WP_056947644.1 | -
OCBT: Ornithine carbamoyltransferase | Carbamoyl phosphate + Ornithine <-> L-Citrulline + H+ + Phosphate | cytosol | 2.1.3.3 | WP_011374080.1 | -
ORNTA: Ornithine transaminase | 2-Oxoglutarate + Ornithine -> L-Glutamate + L-Glutamate 5-semialdehyde | cytosol | 2.6.1.13 | - | -
G5SADs: L-glutamate 5-semialdehyde dehydratase (spontaneous) | L-Glutamate 5-semialdehyde -> 1-Pyrroline-5-carboxylate + H+ + H2O | cytosol | - | none (spontaneous) | -
P5CR: Pyrroline-5-carboxylate reductase | 1-Pyrroline-5-carboxylate + 2 H+ + Nicotinamide adenine dinucleotide phosphate - reduced -> Nicotinamide adenine dinucleotide phosphate + L-Proline | cytosol | 1.5.1.2 | WP_076645825.1 | -
P5CRx: Pyrroline-5-carboxylate reductase(nadh) | 1-Pyrroline-5-carboxylate + 2 H+ + Nicotinamide adenine dinucleotide - reduced -> Nicotinamide adenine dinucleotide + L-Proline | cytosol | 1.5.99.8 | WP_076645825.1 | -

Genes: WP_011374656.1, WP_056947644.1, WP_011374080.1, WP_076645825.1